One subsystem of iSlop (maureencarey/paradigm), a genome-scale metabolic model of an organism or community that the file does not name: 3 reactions.
The model file names no subsystems; reactions are grouped by the subsystem or pathway that their identifiers have in BiGG, VMH, KEGG or MetaCyc, so a group may be only a fragment of its pathway.

- L-Alanine + Oxaloacetate => L-Aspartate + Pyruvate in the cytoplasm. E L-alanine-alpha-keto acid aminotransferase (EC 2.6.1.12), no gene assigned.
- L-Aspartate + ATP + L-Glutamine + H2O => AMP + L-Asparagine + L-Glutamate + H+ + Diphosphate in the cytoplasm. Asparagine synthase (glutamine-hydrolysing) (EC 6.3.5.4), no gene assigned.
- L-Aspartate + ATP + Ammonium => AMP + L-Asparagine + H+ + Diphosphate in the cytoplasm. Asparagine synthetase (EC 6.3.1.1, 6.3.5.4), no gene assigned.

Subsystem: Alanine and Aspartate Metabolism